peptidoglycan maturation (meso-diaminopimelate containing) in an organism or community that the file does not name
Subsystem of C_beijerinckii_13821 (DriesClose/Validation-PaRMMoSaHN), a genome-scale metabolic model of an organism or community that the file does not name. It holds 5 reactions and 3 genes.

1. murein D,D-carboxypeptidase (murein5p5p) (periplasm), EC 3.4.16.4
   H2O + two linked disacharide pentapeptide murein units (uncrosslinked, middle of chain) <-> D-Alanine + two linked disacharide pentapeptide and tetrapeptide murein units (uncrosslinked, middle of chain)  (cytosol)
   Genes: EGBHEG_06805 or EGBHEG_21795 or EGBHEG_21805

2. murein D,D-carboxypeptidase (murein5px4p) (periplasm), EC 3.4.16.4
   D-Alanine + two disacharide linked murein units, tetrapeptide corsslinked tetrapeptide (A2pm->D-ala) (middle of chain) -> H2O + two disacharide linked murein units, pentapeptide crosslinked tetrapeptide (A2pm->D-ala) (middle of chain)  (cytosol)
   Genes: EGBHEG_06805 or EGBHEG_21795 or EGBHEG_21805

3. murein D,D-carboxypeptidase (murein5px4px4p) (periplasm), EC 3.4.16.4
   D-Alanine + three disacharide linked murein units (tetrapeptide crosslinked tetrapeptide (A2pm->D-ala) & tetrapeptide corsslinked tetrapeptide (A2pm->D-ala)) (middle of chain) -> H2O + three disacharide linked murein units (pentapeptide crosslinked tetrapeptide (A2pm->D-ala) tetrapeptide corsslinked tetrapeptide (A2pm->D-ala)) (middle of chain)  (cytosol)
   Genes: EGBHEG_06805 or EGBHEG_21795 or EGBHEG_21805

4. murein D,D-carboxypeptidase (murein5p4p) (periplasm), EC 3.4.16.4
   H2O + two linked disacharide pentapeptide and tetrapeptide murein units (uncrosslinked, middle of chain) <-> D-Alanine + two linked disacharide tetrapeptide murein units (uncrosslinked, middle of chain)  (cytosol)
   Genes: EGBHEG_06805 or EGBHEG_21795 or EGBHEG_21805

5. murein D,D-carboxypeptidase (murein5p3p) (periplasm), EC 3.4.16.4
   H2O + two linked disacharide pentapeptide and tripeptide murein units (uncrosslinked, middle of chain) <-> D-Alanine + two linked disacharide tetrapeptide and tripeptide murein units (uncrosslinked, middle of chain)  (cytosol)
   Genes: EGBHEG_06805 or EGBHEG_21795 or EGBHEG_21805